One subsystem of reduced_model_S19 (LewisLabUCSD/iCHO3K), a genome-scale metabolic model of an organism or community that the file does not name: 58 reactions and 106 genes.

- galactosyl glucosyl ceramide + udpgalactose → proton + udp c9h11n2o12p2 + trihexosyl ceramide in the cytosol. Lactosylceramide 4-alpha-galactosyltransferase, encoded by A4galt.
- h2o + sulfatide galactocerebroside → proton + sulfate + d-galactosyl-n-acylsphingosine in the lysosome. Arylsulfatase A, encoded by Arsa.
- h2o + d-galactosyl-n-acylsphingosine → d-galactose + n-acylsphingosine in the lysosome. Galactocerebrosidase, encoded by Galc.
- h2o + n-acylsphingosine → rtotal c + sphingosine cytosol in the lysosome. N-acylsphingosine amidohydrolase, encoded by Asah1.
- udp-n-acetyl-d-galactosamine + trihexosyl ceramide → proton + udp c9h11n2o12p2 + globoside in the Golgi apparatus. Beta-1,3-galactosyltransferase 3, encoded by B3galnt1.
- udpgalactose + globoside → proton + udp c9h11n2o12p2 + galactosylgloboside in the Golgi apparatus. Beta-1,3-galactosyltransferase 5, encoded by B3galt5.
- udp-n-acetyl-d-glucosamine + galactosylgloboside → proton + udp c9h11n2o12p2 + glcnac-gal globoside in the Golgi apparatus. UDP-GlcNAc:betaGal beta-1,3-N-acetylglucosaminyltransferase 3, Golgi apparatus, encoded by Gcnt3 or LOC100760161 or LOC100764057.
- udpgalactose + glcnac-gal globoside → proton + udp c9h11n2o12p2 + gal-glcnac-gal globoside in the Golgi apparatus. UDP-GlcNAc:betaGal beta-1,3-N-acetylglucosaminyltransferase 3, Golgi apparatus, encoded by B4galt1 or B4galt2 or B4galt3 or B4galt4.
- udp-n-acetyl-d-galactosamine + globoside → proton + udp c9h11n2o12p2 + alpha galnac globoside in the Golgi apparatus. globoside alpha-1,3-N-acetylgalactosaminyltransferase 1, encoded by Gbgt1.
- udpgalactose + d-glucosyl-n-acylsphingosine → proton + udp c9h11n2o12p2 + galactosyl glucosyl ceramide in the Golgi apparatus. UDP-GlcNac:Betagal Beta-1, 3-N-Acetylglucosaminyltransferase 3, Golgi Apparatus, encoded by B3gnt3.
- galactosyl glucosyl ceramide + cmp-n-acetylneuraminate → proton + cmp c9h12n3o8p + alpha-n-acetylneuraminosyl-(2->3)-beta-d-galactosyl-(1->4)-beta-d-glucosylceramide(1-); gm3 in the Golgi apparatus. Lactosylceramide alpha-2,3-sialyltransferase, Golgi apparatus, encoded by St3gal5.
- cmp-n-acetylneuraminate + alpha-n-acetylneuraminosyl-(2->3)-beta-d-galactosyl-(1->4)-beta-d-glucosylceramide(1-); gm3 ⇌ proton + cmp c9h12n3o8p + gd3 in the Golgi apparatus. GapFill-R04583, encoded by St8sia1.
- acetyl-coa + gd3 → coenzyme a + 9-o-acetylated gd3 in the Golgi apparatus. Ganglioside O-acetylation, encoded by Slc33a1.
- h2o + gd1b → d-galactose + gd2 in the lysosome. Beta-Galactosidase, Lysosomal, encoded by Glb1.
- h2o + gd2 → n-acetyl-d-galactosamine + gd3 in the lysosome. Hexosaminidase A, Lysosomal, encoded by (Hexa and LOC100756663) or LOC100756951 or LOC100766960.
- digalactosylceramide + 3'-phosphoadenosine 5'-phosphosulfate; (2r,3s,4r,5r)-5-(6-amino-9h-purin-9-yl)-4-hydroxy-2-({[(sulfonatooxy)phosphinato]oxy}methyl)oxolan-3-yl phosphate → proton + adenosine 3',5'-bismonophosphate + digalactosylceramidesulfate in the Golgi apparatus. Galactosylceramide sulfotransferase (EC 2.8.2.11), encoded by Gal3st1 or Gal3st2.
- acetyl-coa + gd3 → coenzyme a + 9-o-acetylated gd3 in the cytosol. Ganglioside O-acetylation, encoded by Slc33a1.
- acetyl-coa + gt3 → coenzyme a + 9-o-acetylated gt3 in the cytosol. Ganglioside O-acetylation, encoded by Slc33a1.
- acetyl-coa + gt3 → coenzyme a + 9-o-acetylated gt3 in the Golgi apparatus. Ganglioside O-acetylation, encoded by Slc33a1.
- h2o + digalactosylceramide → d-galactose + d-galactosyl-n-acylsphingosine in the lysosome. galactosidase, alpha, encoded by Gla.
- proton + udp c9h11n2o12p2 + alpha galnac globoside → udp-n-acetyl-d-galactosamine + globoside in the lysosome. N-acetylgalactosaminidase, alpha-, encoded by Naga.
- h2o + alpha-n-acetylneuraminosyl-(2->3)-beta-d-galactosyl-(1->4)-beta-d-glucosylceramide(1-); gm3 → n-acetylneuraminate + galactosyl glucosyl ceramide in the lysosome. Sialidase, Lysosomal (Neu1), encoded by Glb1 and Neu1 and Ctsa and Galns.
- h2o + galactosyl glucosyl ceramide → d-galactose + d-glucosyl-n-acylsphingosine in the lysosome. Beta-galactosidase, encoded by (Galns and Glb1 and Ctsa) or (Glb1 and Ctsa).
- h2o + d-glucosyl-n-acylsphingosine → d-glucose + n-acylsphingosine in the lysosome. Glucosylceramidase, encoded by Gba1.
- h2o + gt1b → n-acetylneuraminate + gd1b in the cytosol. Sialidase, Cytosol (Neu2), encoded by Neu2.
- h2o + gd1b → n-acetylneuraminate + ganglioside gm1 in the cytosol. Sialidase, Cytosol (Neu2), encoded by Neu2.
- h2o + ganglioside gm1 → n-acetylneuraminate + gibberellin a1(1-) in the cytosol. Sialidase, Cytosol (Neu2), encoded by Neu2.
- h2o + n-acetylneuraminosyl-d-galactosyl-n-acetyl-d-galactosaminyl-(n-acetylneuraminosyl)-d-galactosyl-d-glucosylceramide dianion → ganglioside gm1 + n-acetylneuraminate in the extracellular space. Sialidase, Plasma Membrane (Neu3), encoded by Neu3.
- h2o + gd2 → n-acetyl-beta-d-galactosaminyl-(1->4)-[alpha-n-acetylneuraminosyl-(2->3)]-beta-d-galactosyl-beta-d-glucosyl-(1<->1)-ceramide anion + n-acetylneuraminate in the extracellular space. Sialidase, Plasma Membrane (Neu3), encoded by Neu3.
- h2o + n-acetyl-beta-d-galactosaminyl-(1->4)-[alpha-n-acetylneuraminosyl-(2->3)]-beta-d-galactosyl-beta-d-glucosyl-(1<->1)-ceramide anion → n-acetyl-d-galactosamine + alpha-n-acetylneuraminosyl-(2->3)-beta-d-galactosyl-(1->4)-beta-d-glucosylceramide(1-); gm3 in the extracellular space. Hexosaminidase A, Plasma Membrane, encoded by (Hexa and LOC100756663) or LOC100756951 or (LOC100766960 and Gm2a).
- h2o + alpha-n-acetylneuraminosyl-(2->3)-beta-d-galactosyl-(1->4)-beta-d-glucosylceramide(1-); gm3 → galactosyl glucosyl ceramide + n-acetylneuraminate in the extracellular space. Sialidase, Plasma Membrane (Neu3), encoded by Neu3.
- h2o + galactosyl glucosyl ceramide → d-galactose + d-glucosyl-n-acylsphingosine in the extracellular space. Beta-Galactosidase, Plasma Membrane, encoded by Glb1.
- h2o + n-acetylneuraminosyl-d-galactosyl-n-acetyl-d-galactosaminyl-(n-acetylneuraminosyl)-d-galactosyl-d-glucosylceramide dianion → n-acetylneuraminate + ganglioside gm1 in the nucleus. Sialidase, Nucleus (Neu3 Or Neu1), encoded by Neu3 or Neu1.
- h2o + gm1b → n-acetylneuraminate + gibberellin a1(1-) in the extracellular space. Sialidase, Plasma Membrane (Neu3), encoded by Neu3.
- h2o + sphinganine 1 phosphate c18h39no5p → phosphate + sphinganine c18h40no2 in the endoplasmic reticulum. sphingoid base-phosphate phosphatase (sphinganine 1-phosphatase), endoplasmic reticulum (EC 3.1.3, 3.1.3.-, 3.1.3.4), encoded by Sgpp1 or Sgpp2.
- h2o + sphingosine 1-phosphate → phosphate + sphingosine cytosol in the endoplasmic reticulum. sphingoid base-phosphate phosphatase (sphinganine 1-phosphatase), endoplasmic reticulum (EC 3.1.3.4), encoded by Sgpp1 or Sgpp2.
- proton + l-serine + palmitoyl-coa (n-c16:0coa) → co2 + coenzyme a + 3 dehydrosphinganine c18h38no2 in the cytosol. serine C-palmitoyltransferase (EC 2.3.1.50), encoded by (Sptlc1 and Sptlc2) or (Sptlc1 and Sptlc3).
- proton + nicotinamide adenine dinucleotide phosphate - reduced + 3 dehydrosphinganine c18h38no2 → nicotinamide adenine dinucleotide phosphate + sphinganine c18h40no2 in the cytosol. 3-Dehydrosphinganine reductase (EC 1.1.1.102), encoded by Kdsr.
- sphinganine c18h40no2 + rtotal2coa c → proton + coenzyme a + dihydroceramide in the cytosol. Sphingosine N-Acyltransferase, encoded by Cers4 or Cers5 or Cers2 or Cers3 or Cers6 or Cers1.
- proton + o2 + nicotinamide adenine dinucleotide phosphate - reduced + dihydroceramide → h2o + nicotinamide adenine dinucleotide phosphate + phytoceramide-pool in the cytosol. HMR_0715, encoded by Degs2.
- proton + h2o + phytoceramide-pool → r total 2 position + phytosphingosine in the cytosol. Phytoceramide Amidohydrolase, encoded by Acer3 or Asah1 or Acer1 or Acer2 or Asah2.
- proton + h2o + dihydroceramide ⇌ sphinganine c18h40no2 + r total 2 position in the cytosol. Ceramidase, encoded by Acer3 or Asah1 or Acer1 or Acer2 or Asah2.
- atp c10h12n5o13p3 + sphinganine c18h40no2 → proton + adp c10h12n5o10p2 + sphinganine 1 phosphate c18h39no5p in the cytosol. sphingolipid long chain base kinase (sphinganine) (EC 2.7.1.91), encoded by Sphk2 or Sphk1.
- h2o + sphinganine 1 phosphate c18h39no5p → phosphate + sphinganine c18h40no2 in the cytosol. 3-sn-phosphatidate phosphohydrolase Sphingolipid metabolism EC:3.1.3.4, encoded by Sgpp1 or Sgpp2.
- atp c10h12n5o13p3 + phytosphingosine → proton + adp c10h12n5o10p2 + phytosphingosine-1-phosphate in the cytosol. Sphingosine Kinase 1, encoded by Sphk1.
- h2o + sphingomyelin betaine → proton + choline phosphate c5h13no4p + n-acylsphingosine in the lysosome. sphingomyelin phosphodiesterase 3, neutral membrane (neutral sphingomyelinase II), encoded by Smpd1.
- n-acylsphingosine + phosphatidylcholine → sphingomyelin betaine + Diacylglycerol in the Golgi apparatus. Sphingomyelin Synthase 1 Or Sphingomyelin Synthase 2, encoded by Sgms2 or Sgms1.
- udpglucose + n-acylsphingosine → proton + udp c9h11n2o12p2 + d-glucosyl-n-acylsphingosine in the endoplasmic reticulum. Ceramide glucosyltransferase, encoded by Ugcg.
- d-glucosyl-n-acylsphingosine + udpgalactose → proton + udp c9h11n2o12p2 + galactosyl glucosyl ceramide in the endoplasmic reticulum. HMR 0765, encoded by Glt8d1 or B4galt7 or Pigv or Pigb or Pomgnt1 or B4galt1 or Uggt2 or Galntl5 or Galnt7 or B4galt2 or A4gnt or B4galt6 or Glt8d2 or B4galt4 or LOC100760777 or Stt3a or Uggt1 or B4galnt3 or Pigm or Ogt or Gbgt1 or B3gnt7 or B4galt5 or B4galt3 or B3galt2 or B3galnt2 or Poglut1 or Stt3b or B4galnt2 or Mgat5b or B3gnt2 or B3galt1 or Fut9 or Fut10 or B3gntl1 or B3gnt4 or B3gnt5 or B3gnt8 or B3gnt3 or Fut7 or B3galt5 or B3glct or Fut4 or Fut11 or B3gnt6 or LOC100761532 or Mgat4d or B3gnt9 or Alg1.
- sphingosine 1-phosphate → ethanolamine phosphate c2h7no4p + hexadecenal in the cytosol. sphinganine-1-phosphate palmitaldehyde-lyase, encoded by Sgpl1.
- proton + nicotinamide adenine dinucleotide phosphate - reduced + hexadecenal → nicotinamide adenine dinucleotide phosphate + hexadecanal c16h32o in the cytosol. hexadecanal:NADP+ delta2-oxidoreductase, no gene assigned.
- atp c10h12n5o13p3 + n-acylsphingosine → proton + adp c10h12n5o10p2 + ceramide 1-phosphate(2-) in the cytosol. Ceramide kinase, encoded by Cerk.
- h2o + d-glucosyl-n-acylsphingosine → d-glucose + n-acylsphingosine in the cytosol. Glucosylceramidase, encoded by Gba1 or Gba2.
- proton + coenzyme a + n-acylsphingosine → sphingosine cytosol + rtotal2coa c in the cytosol. Sphingosine N-Acyltransferase, encoded by Cers4 or Cers5 or Cers2 or Cers3 or Cers6 or Cers1.
- atp c10h12n5o13p3 + sphingosine cytosol → proton + adp c10h12n5o10p2 + sphingosine 1-phosphate in the cytosol. sphingosine kinase 2 (EC 2.7.1.91), encoded by Sphk2 or Sphk1.
- phosphatidylcholine + n-acylsphingosine → Diacylglycerol + sphingomyelin betaine in the cytosol. Sphingomyelin synthase (cho), encoded by Sgms1 or Sgms2.
- h2o + sphingomyelin betaine → proton + n-acylsphingosine + choline phosphate c5h13no4p in the cytosol. Sphingomyelin Phosphodiesterase, encoded by Smpd3 or Smpd2 or Smpd4 or Smpd1 or Enpp7.
- udpglucose + n-acylsphingosine → proton + udp c9h11n2o12p2 + d-glucosyl-n-acylsphingosine in the cytosol. Ceramide Glucosyltransferase (EC 2.4.1.80), encoded by Ugcg.

Genes: Sgpl1, Kdsr, A4galt, Arsa, Asah1, B3galnt1, B3galt5, Gcnt3, LOC100760161, LOC100764057, B4galt1, B4galt2, B4galt3, B4galt4, B3gnt3, Glb1, Cerk, Gal3st1, Gal3st2, Galc, Slc33a1, St8sia1, Gba1, Gba2, Gbgt1, Gla, Galns, Ctsa, Hexa, LOC100756663, LOC100756951, LOC100766960, Gm2a, Degs2, Acer3, Acer1, Acer2, Asah2, Cers4, Cers5, Cers2, Cers3, Cers6, Cers1, Glt8d1, B4galt7, Pigv, Pigb, Pomgnt1, Uggt2, Galntl5, Galnt7, A4gnt, B4galt6, Glt8d2, LOC100760777, Stt3a, Uggt1, B4galnt3, Pigm, Ogt, B3gnt7, B4galt5, B3galt2, B3galnt2, Poglut1, Stt3b, B4galnt2, Mgat5b, B3gnt2, B3galt1, Fut9, Fut10, B3gntl1, B3gnt4, B3gnt5, B3gnt8, Fut7, B3glct, Fut4, Fut11, B3gnt6, LOC100761532, Mgat4d, B3gnt9, Alg1, Naga, Neu1, Neu2, Neu3, Sgpp1, Sgpp2, Sptlc1, Sptlc2, Sptlc3, St3gal5, Sphk2, Sphk1, Smpd1, Smpd3, Smpd2, Smpd4, Enpp7, Sgms1, Sgms2, Ugcg

Subsystem: SPHINGOLIPID METABOLISM